Fructose and mannose metabolism in Klebsiella aerogenes
Subsystem of 548.605 (emmamglass/ProbioticsAndWomensHealth), a genome-scale metabolic model of Klebsiella aerogenes. It holds 26 reactions and 59 genes.
The model file names no subsystems; reactions are grouped by the subsystem or pathway that their identifiers have in BiGG, VMH, KEGG or MetaCyc, so a group may be only a fragment of its pathway.
Gene identifiers with a prefix, such as ear:CCG32944, appear to be sequence matches in KEGG and can belong to other species.

1. L-Fuconate hydro-lyase, EC 4.2.1.68
   L-Fuconate → 2-Dehydro-3-deoxy-L-fuconate + H2O  (cytosol)
   Genes: ear:CCG32944

2. Protein-N(pai)-phosphohistidine:sugar N(pai)-phosphotransferase, EC 2.7.1.69
   D-Mannitol + Protein N-pros-phosphohistidine ⇌ 1-O-phosphonato-D-mannitol + Protein histidine  (cytosol)
   Genes: eae:EAE_06200 or hau:Haur_1527 or dat:HRM2_08670

3. Protein-N(pai)-phosphohistidine:sugar N(pai)-phosphotransferase, EC 2.7.1.69
   Protein N-pros-phosphohistidine + D-Fructose ⇌ D-fructose-1-phosphate + Protein histidine  (cytosol)
   Genes: ear:CCG32686 or tit:Thit_2024 or ear:CCG29073 or ear:CCG32687 or tto:Thethe_01704 or ear:CCG32688 or kqu:AVR78_01575 or asr:WL1483_3008 or hhl:Halha_0477

4. D-Fructose 1-phosphate D-glyceraldehyde-3-phosphate-lyase, EC 4.1.2.13
   D-fructose-1-phosphate ⇌ D-Glyceraldehyde + Glycerone-phosphate  (cytosol)
   Genes: dov:DSCO28_33870 or kpn:KPN_03354 or ear:CCG32689 or ear:CCG32690 or eae:EAE_23670

5. L-Fuculose-1-Phosphate Lactaldehyde-Lyase, EC 4.1.2.17
   L-Fuculose1-phosphate ⇌ L-Lactaldehyde + Glycerone-phosphate  (cytosol)
   Genes: mear:Mpt1_c11240

6. L-Rhamnulose-1-phosphate lactaldehyde-lyase, EC 4.1.2.19
   L-Rhamnulose 1-phosphate ⇌ Glycerone-phosphate + L-Lactaldehyde  (cytosol)
   Genes: eae:EAE_07480

7. ATP:D-glyceraldehyde 3-phosphotransferase, EC 2.7.1.28
   ATP + D-Glyceraldehyde ⇌ ADP + H+ + Glyceraldehyde3-phosphate  (cytosol)
   Genes: ecln:ECNIH4_18150

8. Fructose-1-Phosphate Kinase, EC 2.7.1.56
   ATP + D-fructose-1-phosphate ⇌ ADP + H+ + D-fructose-1,6-bisphosphate  (cytosol)
   Genes: eae:EAE_24020

9. Protein-N(pai)-phosphohistidine:sugar N(pai)-phosphotransferase, EC 2.7.1.69
   L-Sorbose + Protein N-pros-phosphohistidine ⇌ L-Sorbose 1P + Protein histidine  (cytosol)
   Genes: tto:Thethe_01741

10. Protein-N(pai)-phosphohistidine:sugar N(pai)-phosphotransferase, EC 2.7.1.69
   Sorbitol + Protein N-pros-phosphohistidine ⇌ D-mannitol-1-phosphate + Protein histidine  (cytosol)
   Genes: eae:EAE_01560 or eae:EAE_01555 or ear:CCG33681

11. D-Mannitol-1-Phosphate:Nad+ 5-Oxidoreductase, EC 1.1.1.140
   D-mannitol-1-phosphate + NAD ⇌ NADH + H+ + 6-O-phosphonato-beta-D-fructofuranose  (cytosol)
   Genes: ear:CCG32761

12. ATP:D-fructose 6-phosphotransferase, EC 2.7.1.1, 2.7.1.4
   ATP + D-Fructose ⇌ ADP + H+ + 6-O-phosphonato-beta-D-fructofuranose  (cytosol)
   Genes: ear:CCG32691 or ear:CCG30809 or eae:EAE_12420

13. D-mannose-6-phosphate aldose-ketose-isomerase, EC 5.3.1.8
   D-mannose-6-phosphate ⇌ 6-O-phosphonato-beta-D-fructofuranose  (cytosol)
   Genes: eae:EAE_18040

14. D-sorbitol-6-phosphate:NAD 2-oxidoreductase, EC 1.1.1.140
   NAD + D-mannitol-1-phosphate ⇌ NADH + H+ + D-fructose-6-phosphate  (cytosol)
   Genes: kvd:KR75_02800

15. Protein-N(pai)-phosphohistidine:sugar N(pai)-phosphotransferase, EC 2.7.1.69
   beta-D-Mannose + Protein N-pros-phosphohistidine ⇌ D-mannose-6-phosphate + Protein histidine  (cytosol)
   Genes: eae:EAE_22610 or lzh:D1B17_12095 or tto:Thethe_01739 or eae:EAE_22605 or tep:TepRe1_1697 or ear:CCG29480 or tto:Thethe_01740

16. D-Mannose 6-phosphate 1,6-phosphomutase, EC 5.4.2.8
   D-Mannose1-phosphate ⇌ D-mannose-6-phosphate  (cytosol)
   Genes: rpln:B1209_08305

17. L-fucose:NAD+ 1-oxidoreductase, EC 1.1.1.122
   L-Fucose + NAD ⇌ L-Fucono-1,5-lactone + NADH + H+  (cytosol)
   Genes: ear:CCG32946 or eae:EAE_12040 or hadh:FRZ61_39140 or sof:NCTC11214_00914 or bri:FDF13_08190

18. D-Glucitol:NAD+ 2-oxidoreductase, EC 1.1.1.124, 1.1.1.138, 1.1.1.14
   NAD + Sorbitol ⇌ NADH + H+ + D-Fructose  (cytosol)
   Genes: ruk:A4V00_07335 or lpil:LIP_2200

19. alpha-D-Glucose aldose-ketose-isomerase, EC 5.3.1.5
   ALPHA-D-GLUCOSE ⇌ D-Fructose  (cytosol)
   Genes: eae:EAE_06120

20. beta-D-Fructan fructohydrolase, EC 3.2.1.80
   Levan + H2O ⇌ D-Fructose  (cytosol)
   Genes: marf:CJ739_2575

21. D-Mannitol:NAD+ 2-oxidoreductase, EC 1.1.1.11, 1.1.1.124, 1.1.1.138
   NAD + D-Mannitol ⇌ NADH + H+ + D-Fructose  (cytosol)
   Genes: eae:EAE_23640 or psts:E05_23030

22. D-Allose-6-Phosphate Aldose-Ketose-Isomerase, EC 5.3.1.-
   D-Allose 6-phosphate ⇌ Allulose 6-phosphate  (cytosol)
   Genes: sde:Sde_0612 or pcay:FRD00_24375 or dfg:B0537_15720

23. Mannose-1-Phosphate Guanylyltransferase, EC 2.7.7.13
   GTP + D-Mannose1-phosphate → PPi + GDP-mannose  (cytosol)
   Genes: rpln:B1209_08300 or ful:C4N20_04100

24. GDP-D-mannose 4,6-dehydratase, EC 4.2.1.47
   GDP-mannose → GDP-4-dehydro-D-rhamnose + H2O  (cytosol)
   Genes: hty:BN2458_PEG0800

25. L-Rhamnose ketol-isomerase, EC 5.3.1.14
   alpha-L-Rhamnose ⇌ L-Rhamnulose  (cytosol)
   Genes: ear:CCG32509

26. ATP:L-rhamnulose 1-phosphotransferase, EC 2.7.1.5
   ATP + L-Rhamnulose ⇌ ADP + H+ + L-Rhamnulose 1-phosphate  (cytosol)
   Genes: ear:CCG32508

Genes: ear:CCG32944, ear:CCG32686, tit:Thit_2024, ear:CCG29073, ear:CCG32687, tto:Thethe_01704, ear:CCG32688, kqu:AVR78_01575, asr:WL1483_3008, hhl:Halha_0477, eae:EAE_06200, hau:Haur_1527, dat:HRM2_08670, dov:DSCO28_33870, kpn:KPN_03354, ear:CCG32689, ear:CCG32690, eae:EAE_23670, ear:CCG32761, rpln:B1209_08305, tto:Thethe_01741, eae:EAE_01560, eae:EAE_01555, ear:CCG33681, ear:CCG32946, eae:EAE_12040, hadh:FRZ61_39140, sof:NCTC11214_00914, bri:FDF13_08190, mear:Mpt1_c11240, eae:EAE_22610, lzh:D1B17_12095, tto:Thethe_01739, eae:EAE_22605, tep:TepRe1_1697, ear:CCG29480, tto:Thethe_01740, ear:CCG32691, ear:CCG30809, eae:EAE_12420, kvd:KR75_02800, ruk:A4V00_07335, lpil:LIP_2200, eae:EAE_18040, ecln:ECNIH4_18150, sde:Sde_0612, pcay:FRD00_24375, dfg:B0537_15720, eae:EAE_06120, marf:CJ739_2575, rpln:B1209_08300, ful:C4N20_04100, eae:EAE_24020, eae:EAE_23640, psts:E05_23030, hty:BN2458_PEG0800, eae:EAE_07480, ear:CCG32509, ear:CCG32508